AGORA2 Escherichia coli KTE44: Phenylalanine metabolism
Organism: Escherichia coli KTE44
32 reactions and 38 genes.

1. 3-hydroxycinnamate hydroxylase, EC 1.14.13.-
   3-hydroxycinnamic acid + H+ + NADH + O2 => 2,3-dihydroxicinnamic acid + H2O + NAD+  (cytosol)
   Genes: WGI_RS27205

2. 3-(3-hydroxy-phenyl)propionate hydroxylase, EC 1.14.13.-
   3-(3-hydroxy-phenyl)propionate + H+ + NADH + O2 => 3-(2,3-Dihydroxyphenyl)propanoate + H2O + NAD+  (cytosol)
   Genes: WGI_RS27205

3. Cinnamate dioxygenase, EC 1.14.12.19, 1.14.12.-
   trans-Cinnamate + H+ + NADH + O2 => cis-3-(3-carboxyethenyl)-3,5-cyclohexadiene-1,2-diol + NAD+  (cytosol)
   Genes: WGI_RS07195 or WGI_RS07190

4. 2,3-dihydroxycinnamate dehydrogenase, EC 1.3.1.87
   cis-3-(3-carboxyethenyl)-3,5-cyclohexadiene-1,2-diol + NAD+ => 2,3-dihydroxicinnamic acid + H+ + NADH  (cytosol)
   Genes: WGI_RS07180

5. 3-deoxy-D-arabino-heptulosonate 7-phosphate synthetase, EC 4.1.2.15
   D-Erythrose 4-phosphate + H2O + Phosphoenolpyruvate => 2-Dehydro-3-deoxy-D-arabino-heptonate 7-phosphate + phosphate  (cytosol)
   Genes: unknown genes and (WGI_RS18275 or WGI_RS06890 or WGI_RS12465)

6. 3-dehydroquinate synthase, EC 4.2.3.4
   2-Dehydro-3-deoxy-D-arabino-heptonate 7-phosphate => 3-Dehydroquinate + phosphate  (cytosol)
   Genes: WGI_RS02835 or WP_000439848.1

7. 3-dehydroquinate dehydratase, irreversible, EC 4.2.1.10
   3-Dehydroquinate => 3-Dehydroshikimate + H2O  (cytosol)
   Genes: WGI_RS12520

8. shikimate dehydrogenase, EC 1.1.1.25
   3-Dehydroshikimate + H+ + NADPH <=> NADP+ + Shikimate  (cytosol)
   Genes: WGI_RS03375 or WGI_RS12525 or WP_000038461.1 or WP_000451243.1 or WP_000383469.1

9. shikimate:NAD+ 3-oxidoreductase
   NAD+ + Shikimate <=> 3-Dehydroshikimate + H+ + NADH  (cytosol)
   Genes: WP_000383469.1

10. shikimate kinase, EC 2.7.1.71
   ATP + Shikimate => ADP + H+ + Shikimate 5-phosphate  (cytosol)
   Genes: 1169361.3.4561_1.peg

11. 3-phosphoshikimate 1-carboxyvinyltransferase, EC 2.5.1.19
   Phosphoenolpyruvate + Shikimate 5-phosphate <=> 5-O-(1-Carboxyvinyl)-3-phosphoshikimate + phosphate  (cytosol)
   Genes: 1169361.3.1433_6.peg

12. chorismate synthase, EC 4.2.3.5
   5-O-(1-Carboxyvinyl)-3-phosphoshikimate => chorismate + phosphate  (cytosol)
   Genes: 1169361.3.3409_9.peg

13. chorismate mutase, EC 5.4.99.5
   chorismate => Prephenate  (cytosol)
   Genes: 1169361.3.3690_10_13.peg or 1169361.3.3691_10_23.peg or 1169361.3.946_10.peg

14. L-arogenate aminotransferase
   L-Arogenate + 2-Oxoglutarate <=> L-glutamate + Prephenate  (cytosol)
   Genes: WGI_RS04365 or WP_001301395.1

15. Phenylalanine Transaminase, EC 2.6.1.1, 2.6.1.42, 2.6.1.5, 2.6.1.57, 2.6.1.58, 2.6.1.9
   2-Oxoglutarate + L-phenylalanine <=> L-glutamate + keto-phenylpyruvate  (cytosol)
   Genes: 1169361.3.1455_21.peg or 1169361.3.2968_20.peg or 1169361.3.47_16.peg

16. Phenylpyruvate:Oxygen Oxidoreductase (Hydroxylating, Decarboxylating), EC 1.13.11.27
   O2 + keto-phenylpyruvate => 2-Hydroxyphenylacetate + CO2  (cytosol)
   Genes: WGI_RS22925 or WGI_RS22925

17. L-arogenate:2-oxoglutarate aminotransferase, EC 2.6.1.57
   L-Arogenate + Oxaloacetate <=> L-aspartate + Prephenate  (cytosol)
   Genes: 1169361.3.1455_21.peg or 1169361.3.2968_20.peg or 1169361.3.47_16.peg

18. prephenate dehydratase, EC 4.2.1.51
   H+ + Prephenate => CO2 + H2O + keto-phenylpyruvate  (cytosol)
   Genes: 1169361.3.3690_10_13.peg

19. L-quinate:NADP+ 3-oxidoreductase
   NADP+ + Quinate <=> 3-Dehydroquinate + H+ + NADPH  (cytosol)
   Genes: WP_000383469.1

20. Quinate:NAD+ 5-oxidoreductase
   NAD+ + Quinate <=> 3-Dehydroquinate + H+ + NADH  (cytosol)
   Genes: WP_000383469.1

21. 2-hydroxy-6-ketonona-2,4-dienedioic acid hydrolase, EC 3.7.1.-
   H2O + 2-Hydroxy-6-oxonona-2,4-diene-1,9-dioate => H+ + 2-Oxopent-4-enoate + Succinate  (cytosol)
   Genes: WGI_RS20065

22. 2-oxopent-4-enoate hydratase, EC 4.2.1.80
   H2O + 2-Oxopent-4-enoate => 4-Hydroxy-2-oxopentanoate  (cytosol)
   Genes: WP_000160710.1 or WGI_RS20060

23. 4-hydroxy-2-oxopentanoate aldolase, EC 4.1.3.39
   4-Hydroxy-2-oxopentanoate => Acetaldehyde + Pyruvate  (cytosol)
   Genes: (WP_001013499.1 or WGI_RS20050) or (WP_001013499.1 or WGI_RS20050)

24. 2-hydroxy-6-ketononotrienedioate hydrolase, EC 3.7.1.14
   H2O + 2-hydroxy-6-ketononatrienedioate => Fumarate + H+ + 2-Oxopent-4-enoate  (cytosol)
   Genes: WGI_RS20065

25. Melilotate 3-monooxygenase, EC 1.14.13.4
   H+ + Melilotate + NADH + O2 => 3-(2,3-Dihydroxyphenyl)propanoate + H2O + NAD+  (cytosol)
   Genes: WGI_RS27205

26. L-Phenylalanine Carboxy-Lyase, EC 4.1.1.28, 4.1.1.53
   H+ + L-phenylalanine => CO2 + 2-phenylethanamine  (cytosol)
   Genes: WP_001005586.1 or WGI_RS00070

27. Phenylpropanoate Dioxygenase, EC 1.14.12.19
   H+ + NADH + O2 + Phenylpropanoate => cis-3-(3-carboxyethyl)-3,5-cyclohexadiene-1,2-diol + NAD+  (cytosol)
   Genes: WGI_RS07195 or WGI_RS07190 or (WGI_RS07175 and WGI_RS07185)

28. 2,3-dihydroxyphenylpropionate dehydrogenase, EC 1.3.1.87
   cis-3-(3-carboxyethyl)-3,5-cyclohexadiene-1,2-diol + NAD+ => 3-(2,3-Dihydroxyphenyl)propanoate + H+ + NADH  (cytosol)
   Genes: WGI_RS07180

29. Phenylacetaldehyde:NAD+ Oxidoreductase Phenylalanine Metabolism Styrene Degradation, EC 1.2.1.5
   H2O + NAD+ + phenylacetaldehyde => 2 H+ + NADH + phenylacetate  (cytosol)
   Genes: WGI_RS14185

30. Phenylacetate Coenzyme A Ligase, EC 6.2.1.30
   ATP + CoA + phenylacetate => AMP + phenylacetyl-CoA(4-) + Diphosphate  (cytosol)
   Genes: WGI_RS14120

31. predicted multicomponent oxygenase/reductase subunit for phenylacetic acid degradation, EC 1.14.13.149
   H2O + O2 + phenylacetyl-CoA(4-) => cis-dihydrodiol derivative of phenylacetyl-CoA  (cytosol)

32. Beta-ketoadipyl-CoA thiolase, EC 2.3.1.16
   CoA + cis-dihydrodiol derivative of phenylacetyl-CoA + H2O => Acetyl-CoA + 3-hydroxyadipyl-CoA  (cytosol)

Genes: WGI_RS27205, 1169361.3.3690_10_13.peg, 1169361.3.3691_10_23.peg, 1169361.3.946_10.peg, 1169361.3.3409_9.peg, WGI_RS07195, WGI_RS07190, WGI_RS18275, WGI_RS06890, WGI_RS12465, WGI_RS07180, WGI_RS02835, WP_000439848.1, WGI_RS12520, WGI_RS20065, WP_001013499.1, WGI_RS20050, WGI_RS04365, WP_001301395.1, 1169361.3.1455_21.peg, 1169361.3.2968_20.peg, 1169361.3.47_16.peg, WP_000160710.1, WGI_RS20060, WGI_RS14120, WP_001005586.1, WGI_RS00070, WGI_RS22925, WGI_RS07175, WGI_RS07185, 1169361.3.1433_6.peg, WP_000383469.1, WGI_RS03375, WGI_RS12525, WP_000038461.1, WP_000451243.1, 1169361.3.4561_1.peg, WGI_RS14185